Drug metabolism in Pseudomonas aeruginosa PACS2
Subsystem of AGORA2 Pseudomonas aeruginosa PACS2, a genome-scale metabolic model of Pseudomonas aeruginosa PACS2, version 2.01. It holds 8 reactions and 3 genes.
Reactions are grouped by the subsystem they have in other AGORA2 strains.

reaction | equation | compartment | EC | gene rule | PMID
Dihydrouracil Dehydrogenase (NADP) (5,6-dihydro-fluorouracil) | 5,6-Dihydro-5-fluorouracil + NADP+ <=> 5-Fluorouracil + H+ + NADPH | cytoplasm | - | 388272.4.455_36.peg | -
5-aminosalicylic acid acetylation | 5-Aminosalicylic Acid (Mesalamine) + Acetyl-CoA => N-Acetyl-5-Aminosalicylic Acid + CoA | cytoplasm | - | 388272.4.5235_48.peg | -
Glycerone Phosphate Phosphohydrolase (Fostamatinib), periplasmatic | O2 [periplasm] + R788 (Fostamatinib) [periplasm] => CO2 [periplasm] + H+ [cytoplasm] + phosphate [cytoplasm] + R406 [periplasm] | several | - | - | -
Cytochrome Cbb3 oxidase (Ubiquinol), periplasmatic | 4 H+ [cytoplasm] + 0.5 O2 [cytoplasm] + Ubiquinol-8 [cytoplasm] => H2O [cytoplasm] + 4 H+ [periplasm] + Ubiquinone-8 [cytoplasm] | several | - | - | -
Cytosine Deaminase (5-Fluorocytosine) | 5-Fluorocytosine + H2O + H+ => 5-Fluorouracil + Ammonium | cytoplasm | - | 388272.4.453.peg | -
H+/K+ Gastric/Non-Gastric P-ATPase And ABC ATPase, periplasmatic | ATP [cytoplasm] + H2O [cytoplasm] + potassium [periplasm] => ADP [cytoplasm] + H+ [periplasm] + potassium [cytoplasm] + phosphate [cytoplasm] | several | 3.6.3.10, 3.6.3.12 | - | -
5-aminosalicylic acid acetylation | Acetyl-CoA + Isoniazid <=> N-Acetylisoniazid + CoA | cytoplasm | - | 388272.4.5235_48.peg | -
NAD(P) transhydrogenase, periplasmatic | 2 H+ [periplasm] + NADH [cytoplasm] + NADP+ [cytoplasm] => 2 H+ [cytoplasm] + NAD+ [cytoplasm] + NADPH [cytoplasm] | several | 1.6.1.1 | - | -

Genes: 388272.4.455_36.peg, 388272.4.5235_48.peg, 388272.4.453.peg